GCA_009680455.1 (dienerlab/2026_strain_course): even iso-branched-chain fatty acid biosynthesis
Organism: an organism or community that the file does not name
87 reactions and 10 genes.

1. L-Leucine:2-oxoglutarate aminotransferase, EC 2.6.1.42
   2-Oxoglutarate + L-Leucine <=> L-Glutamate + 4MOP  (cytosol)
   Genes: WKRD01000008_1_55
   KEGG R01090; MetaNetX MNXR96229

2. L-Valine:2-oxoglutarate aminotransferase, EC 2.6.1.42
   2-Oxoglutarate + L-Valine <=> L-Glutamate + 3-Methyl-2-oxobutanoate  (cytosol)
   Genes: WKRD01000008_1_55
   KEGG R01214; MetaNetX MNXR96230

3. L-Isoleucine:2-oxoglutarate aminotransferase, EC 2.6.1.42
   2-Oxoglutarate + L-Isoleucine <=> L-Glutamate + 3MOP  (cytosol)
   Genes: WKRD01000008_1_55
   KEGG R02199; MetaNetX MNXR96228

4. Dodecanoyl-[acyl-carrier protein]:malonyl-CoA C-acyltransferase(decarboxylating, oxoacyl- and enoyl-reducing), EC 1.3.1.9
   H+ + NADH + (2E)-Dodecenoyl-[acp] => NAD + Dodecanoyl-ACP  (cytosol)
   Genes: WKRD01000006_1_16 or WKRD01000008_1_60
   KEGG R04724; MetaNetX MNXR109080

5. dodecanoyl-[acyl-carrier-protein]:malonyl-[acyl-carrier-protein] C-acyltransferase (decarboxylating), EC 2.3.1.179, 2.3.1.41
   H+ + Dodecanoyl-ACP + Malonyl-acyl-carrierprotein- => CO2 + 3-oxotetradecanoyl-acp + ACP  (cytosol)
   Genes: WKRD01000004_1_92 or WKRD01000006_1_15 or WKRD01000006_1_18 or WKRD01000006_1_19 or WKRD01000008_1_60
   KEGG R04726; MetaNetX MNXR109082

6. (3R)-3-Hydroxytetradecanoyl-[acyl-carrier-protein]:NADP+ oxidoreductase, EC 2.3.1.85, 2.3.1.86
   NADP + HMA <=> H+ + NADPH + 3-oxotetradecanoyl-acp  (cytosol)
   Genes: WKRD01000004_1_93 or WKRD01000006_1_18 or WKRD01000008_1_60
   KEGG R04566; MetaNetX MNXR94944

7. Dodecanoyl-[acyl-carrier-protein] hydrolase, EC 3.1.2.21
   H2O + Dodecanoyl-ACP => H+ + ACP + ddca  (cytosol)
   Genes: WKRD01000002_1_297 or WKRD01000002_1_327
   KEGG R04014; MetaNetX MNXR108591

8. (3R)-3-Hydroxybutanoyl-[acyl-carrier-protein] hydro-lyase, EC 4.2.1.59
   (R)-3-Hydroxybutanoyl-[acyl-carrier protein] => H2O + But-2-enoyl-[acyl-carrier protein]  (cytosol)
   KEGG R04428; MetaNetX MNXR94886

9. Butyryl-[acyl-carrier protein]:malonyl-CoA C-acyltransferase(decarboxylating, oxoacyl- and enoyl-reducing), EC 1.3.1.9
   H+ + NADH + But-2-enoyl-[acyl-carrier protein] => NAD + Butyryl-ACP  (cytosol)
   Genes: WKRD01000006_1_16 or WKRD01000008_1_60
   KEGG R04429; MetaNetX MNXR108883

10. butyryl-[acyl-carrier protein]:malonyl-[acyl-carrier-protein] C-acyltransferase (decarboxylating), EC 2.3.1.179, 2.3.1.41
   H+ + Butyryl-ACP + Malonyl-acyl-carrierprotein- => CO2 + 3-Oxohexanoyl-[acp] + ACP  (cytosol)
   Genes: WKRD01000004_1_92 or WKRD01000006_1_15 or WKRD01000006_1_18 or WKRD01000006_1_19 or WKRD01000008_1_60
   KEGG R04952; MetaNetX MNXR109245

11. (3R)-3-Hydroxyhexanoyl-[acyl-carrier-protein]:NADP+ oxidoreductase, EC 2.3.1.85, 2.3.1.86
   NADP + D-3-Hydroxyhexanoyl-[acp] <=> H+ + NADPH + 3-Oxohexanoyl-[acp]  (cytosol)
   Genes: WKRD01000004_1_93 or WKRD01000006_1_18 or WKRD01000008_1_60
   KEGG R04953; MetaNetX MNXR94952

12. Butyryl-[acyl-carrier protein]:malonyl-CoA C-acyltransferase(decarboxylating, oxoacyl- and enoyl-reducing and thioester-hydrolysing), EC 1.3.1.10, 1.3.1.104, 1.3.1.39
   H+ + NADPH + But-2-enoyl-[acyl-carrier protein] => NADP + Butyryl-ACP  (cytosol)
   Genes: WKRD01000006_1_16
   KEGG R04430; MetaNetX MNXR108884

13. 3-hydroxyacyl-[acyl-carrier-protein] dehydratase (n-C4:0), EC 4.2.1.59
   (R)-3-Hydroxyacyl-[acyl-carrier protein] <=> H2O + But-2-enoyl-[acyl-carrier protein]  (cytosol)

14. (3R)-3-Hydroxybutanoyl-[acyl-carrier-protein] hydro-lyase, EC 2.3.1.85, 2.3.1.86
   D-3-Hydroxyhexanoyl-[acp] <=> H2O + (2E)-Hexenoyl-[acp]  (cytosol)
   Genes: WKRD01000006_1_18 or WKRD01000008_1_60
   KEGG R04954; MetaNetX MNXR94887

15. Hexanoyl-[acyl-carrier protein]:malonyl-CoA C-acyltransferase(decarboxylating, oxoacyl- and enoyl-reducing), EC 1.3.1.9
   H+ + NADH + (2E)-Hexenoyl-[acp] => NAD + Hexanoyl-ACP  (cytosol)
   Genes: WKRD01000006_1_16 or WKRD01000008_1_60
   KEGG R04955; MetaNetX MNXR109246

16. hexanoyl-[acyl-carrier protein]:malonyl-[acyl-carrier-protein] C-acyltransferase (decarboxylating), EC 2.3.1.179, 2.3.1.41
   H+ + Hexanoyl-ACP + Malonyl-acyl-carrierprotein- => CO2 + 3-oxooctanoyl-acp + ACP  (cytosol)
   Genes: WKRD01000004_1_92 or WKRD01000006_1_15 or WKRD01000006_1_18 or WKRD01000006_1_19 or WKRD01000008_1_60
   KEGG R04957; MetaNetX MNXR109248

17. (3R)-3-Hydroxyoctanoyl-[acyl-carrier-protein]:NADP+ oxidoreductase, EC 2.3.1.85, 2.3.1.86
   NADP + (R)-3-Hydroxyoctanoyl-[acyl-carrier protein] <=> H+ + NADPH + 3-oxooctanoyl-acp  (cytosol)
   Genes: WKRD01000004_1_93 or WKRD01000006_1_18 or WKRD01000008_1_60
   KEGG R04536; MetaNetX MNXR94953

18. Hexanoyl-[acyl-carrier protein]:oxoacyl- and enoyl-reducing and thioester-hydrolysing), EC 2.3.1.85, 2.3.1.86
   H+ + NADPH + (2E)-Hexenoyl-[acp] => NADP + Hexanoyl-ACP  (cytosol)
   Genes: WKRD01000006_1_16 or WKRD01000008_1_60
   KEGG R04956; MetaNetX MNXR109247

19. (3R)-3-Hydroxypalmitoyl-[acyl-carrier-protein] hydro-lyase, EC 2.3.1.85, 2.3.1.86
   R-3-hydroxypalmitoyl-acyl-carrierprotein- <=> H2O + (2E)-Hexadecenoyl-[acp]  (cytosol)
   Genes: WKRD01000006_1_18 or WKRD01000008_1_60
   KEGG R04544; MetaNetX MNXR94881

20. Hexadecanoyl-[acyl-carrier protein]:malonyl-CoA C-acyltransferase(decarboxylating, oxoacyl- and enoyl-reducing), EC 1.3.1.9
   H+ + NADH + (2E)-Hexadecenoyl-[acp] => NAD + hexadecanoyl-acp  (cytosol)
   Genes: WKRD01000006_1_16 or WKRD01000008_1_60
   KEGG R04969; MetaNetX MNXR109258

21. Hexadecanoyl-[acyl-carrier protein:malonyl-CoA C-acyltransferase(decarboxylating, oxoacyl- and enoyl-reducing and thioester-hydrolysing), EC 2.3.1.85, 2.3.1.86
   H+ + NADPH + (2E)-Hexadecenoyl-[acp] => NADP + hexadecanoyl-acp  (cytosol)
   Genes: WKRD01000006_1_16 or WKRD01000008_1_60
   KEGG R04970; MetaNetX MNXR109259

22. trans hexadecenoyl-[acp] reductase, EC 1.3.1.9
   H+ + NADH + (2E)-Hexadecenoyl-[acp] => NAD + Palmitoyl-ACP  (cytosol)
   Genes: WKRD01000006_1_16

23. trans hexadecenoyl-[acp] reductase (NADPH, B-specific), EC 1.3.1.10, 1.3.1.104, 1.3.1.39
   H+ + NADPH + (2E)-Hexadecenoyl-[acp] <=> NADP + Palmitoyl-ACP  (cytosol)
   Genes: WKRD01000006_1_16

24. (3R)-3-Hydroxybutanoyl-[acyl-carrier-protein] hydro-lyase, EC 2.3.1.85, 2.3.1.86
   (R)-3-Hydroxyoctanoyl-[acyl-carrier protein] => H2O + (2E)-Octenoyl-[acp]  (cytosol)
   Genes: WKRD01000006_1_18 or WKRD01000008_1_60
   KEGG R04537; MetaNetX MNXR94888

25. Octanoyl-[acyl-carrier protein]:malonyl-CoA C-acyltransferase(decarboxylating, oxoacyl- and enoyl-reducing), EC 1.3.1.9
   H+ + NADH + (2E)-Octenoyl-[acp] => NAD + Octanoyl-ACP  (cytosol)
   Genes: WKRD01000006_1_16 or WKRD01000008_1_60
   KEGG R04958; MetaNetX MNXR109249

26. Octanoyl-[acyl-carrier protein]:malonyl-[acyl-carrier-protein] C-acyltransferase (decarboxylating), EC 2.3.1.179, 2.3.1.41
   H+ + Octanoyl-ACP + Malonyl-acyl-carrierprotein- => CO2 + 3-oxodecanoyl-acp + ACP  (cytosol)
   Genes: WKRD01000004_1_92 or WKRD01000006_1_15 or WKRD01000006_1_18 or WKRD01000006_1_19 or WKRD01000008_1_60
   KEGG R04960; MetaNetX MNXR109251

27. (3R)-3-Hydroxydecanoyl-[acyl-carrier-protein]:NADP+ oxidoreductase, EC 2.3.1.85, 2.3.1.86
   H+ + NADPH + 3-oxodecanoyl-acp => NADP + (R)-3-Hydroxydecanoyl-[acyl-carrier protein]  (cytosol)
   Genes: WKRD01000004_1_93 or WKRD01000006_1_18 or WKRD01000008_1_60
   KEGG R04534; MetaNetX MNXR94941

28. (3R)-3-Hydroxybutanoyl-[acyl-carrier-protein] hydro-lyase, EC 2.3.1.85, 2.3.1.86
   (R)-3-Hydroxydecanoyl-[acyl-carrier protein] <=> H2O + (2E)-Decenoyl-[acp]  (cytosol)
   Genes: WKRD01000006_1_18 or WKRD01000008_1_60
   KEGG R04535; MetaNetX MNXR94876

29. Decanoyl-[acyl-carrier protein]:malonyl-CoA C-acyltransferase(decarboxylating, oxoacyl- and enoyl-reducing), EC 1.3.1.9
   H+ + NADH + (2E)-Decenoyl-[acp] => NAD + Decanoyl-ACP  (cytosol)
   Genes: WKRD01000006_1_16 or WKRD01000008_1_60
   KEGG R04961; MetaNetX MNXR109252

30. Decanoyl-[acyl-carrier protein]:malonyl-[acyl-carrier-protein] C-acyltransferase (decarboxylating), EC 2.3.1.179, 2.3.1.41
   H+ + Decanoyl-ACP + Malonyl-acyl-carrierprotein- => CO2 + 3-oxododecanoyl-acp + ACP  (cytosol)
   Genes: WKRD01000004_1_92 or WKRD01000006_1_15 or WKRD01000006_1_18 or WKRD01000006_1_19 or WKRD01000008_1_60
   KEGG R04963; MetaNetX MNXR109254

31. (3R)-3-Hydroxydodecanoyl-[acyl-carrier-protein]:NADP+ oxidoreductase, EC 2.3.1.85, 2.3.1.86
   NADP + D-3-Hydroxydodecanoyl-[acp] <=> H+ + NADPH + 3-oxododecanoyl-acp  (cytosol)
   Genes: WKRD01000004_1_93 or WKRD01000006_1_18 or WKRD01000008_1_60
   KEGG R04964; MetaNetX MNXR94942

32. fatty-acyl-ACP hydrolase, EC 3.1.2.14
   H2O + Decanoyl-ACP => H+ + ACP + Decanoate  (cytosol)
   KEGG R08158; MetaNetX MNXR111735

33. Decanoyl-[acyl-carrier protein]:malonyl-CoA C-acyltransferase(decarboxylating, oxoacyl- and enoyl-reducing and thioester-hydrolysing), EC 2.3.1.85, 2.3.1.86
   H+ + NADPH + (2E)-Decenoyl-[acp] => NADP + Decanoyl-ACP  (cytosol)
   Genes: WKRD01000006_1_16 or WKRD01000008_1_60
   KEGG R04962; MetaNetX MNXR109253

34. fatty-acyl-ACP hydrolase, EC 3.1.2.14
   H2O + Octanoyl-ACP => H+ + ACP + octanoate  (cytosol)
   KEGG R08157; MetaNetX MNXR111734

35. Octanoyl-[acyl-carrier protein]:malonyl-CoA C-acyltransferase(decarboxylating, oxoacyl- and enoyl-reducing and thioester-hydrolysing), EC 2.3.1.85, 2.3.1.86
   H+ + NADPH + (2E)-Octenoyl-[acp] => NADP + Octanoyl-ACP  (cytosol)
   Genes: WKRD01000006_1_16 or WKRD01000008_1_60
   KEGG R04959; MetaNetX MNXR109250

36. (3R)-3-Hydroxypalmitoyl-[acyl-carrier-protein] hydro-lyase, EC 2.3.1.85, 2.3.1.86
   HMA <=> H2O + (2E)-Tetradecenoyl-[acp]  (cytosol)
   Genes: WKRD01000006_1_18 or WKRD01000008_1_60
   KEGG R04568; MetaNetX MNXR94879

37. Tetradecanoyl-[acyl-carrier protein]:malonyl-CoA C-acyltransferase(decarboxylating, oxoacyl- and enoyl-reducing), EC 1.3.1.9
   H+ + NADH + (2E)-Tetradecenoyl-[acp] => NAD + Myristoyl-ACP  (cytosol)
   Genes: WKRD01000006_1_16 or WKRD01000008_1_60
   KEGG R04966; MetaNetX MNXR109255

38. Tetradecanoyl-[acyl-carrier protein]:malonyl-[acyl-carrier-protein] C-acyltransferase (decarboxylating), EC 2.3.1.179, 2.3.1.41
   H+ + Myristoyl-ACP + Malonyl-acyl-carrierprotein- => CO2 + 3-oxohexadecanoyl-acp + ACP  (cytosol)
   Genes: WKRD01000004_1_92 or WKRD01000006_1_15 or WKRD01000006_1_18 or WKRD01000006_1_19 or WKRD01000008_1_60
   KEGG R04968; MetaNetX MNXR109257

39. (3R)-3-Hydroxypalmitoyl-[acyl-carrier-protein]:NADP+ oxidoreductase, EC 2.3.1.85, 2.3.1.86
   NADP + R-3-hydroxypalmitoyl-acyl-carrierprotein- <=> H+ + NADPH + 3-oxohexadecanoyl-acp  (cytosol)
   Genes: WKRD01000004_1_93 or WKRD01000006_1_18 or WKRD01000008_1_60
   KEGG R04543; MetaNetX MNXR94946

40. fatty-acyl-ACP hydrolase, EC 3.1.2.14
   H2O + Myristoyl-ACP => H+ + ACP + Myristic acid  (cytosol)
   KEGG R08159; MetaNetX MNXR111736

41. Tetradecanoyl-[acyl-carrier protein]:malonyl-CoA C-acyltransferase(decarboxylating, oxoacyl- and enoyl-reducing and thioester-hydrolysing), EC 2.3.1.85, 2.3.1.86
   H+ + NADPH + (2E)-Tetradecenoyl-[acp] => NADP + Myristoyl-ACP  (cytosol)
   Genes: WKRD01000006_1_16 or WKRD01000008_1_60
   KEGG R04967; MetaNetX MNXR109256

42. (3R)-3-Hydroxybutanoyl-[acyl-carrier protein]:NADP+ oxidoreductase, EC 2.3.1.85, 2.3.1.86
   NADP + (R)-3-Hydroxybutanoyl-[acyl-carrier protein] <=> H+ + NADPH + Acetoacetyl-ACP  (cytosol)
   Genes: WKRD01000004_1_93 or WKRD01000006_1_18 or WKRD01000008_1_60
   KEGG R04533; MetaNetX MNXR94951

43. Acyl-[acyl-carrier-protein]:malonyl-[acyl-carrier-protein] C-acyltransferase (decarboxylating), EC 2.3.1.179, 2.3.1.41
   H+ + Malonyl-acyl-carrierprotein- + Acetyl-ACP => CO2 + Acetoacetyl-ACP + ACP  (cytosol)
   Genes: WKRD01000004_1_92 or WKRD01000006_1_15 or WKRD01000006_1_18 or WKRD01000006_1_19 or WKRD01000008_1_60
   KEGG R04355; MetaNetX MNXR100912

44. Dodecanoyl-[acyl-carrier protein]: malonyl-CoA C-acyltransferase(decarboxylating, oxoacyl- and enoyl-reducing and thioester-hydrolysing), EC 2.3.1.85, 2.3.1.86
   H+ + NADPH + (2E)-Dodecenoyl-[acp] => NADP + Dodecanoyl-ACP  (cytosol)
   Genes: WKRD01000006_1_16 or WKRD01000008_1_60
   KEGG R04725; MetaNetX MNXR109081

45. 4-methyl-3-oxo-hexanoyl-ACP:NADP+ oxidoreductase, EC 1.1.1.100
   H+ + NADPH + 4-methyl-3-oxo-hexanoyl-ACP <=> NADP + 4-methyl-3-hydroxy-hexanoyl-ACP  (cytosol)
   Genes: WKRD01000004_1_93

46. 6-methyl-3-oxo-octanoyl-ACP:NADP+ oxidoreductase, EC 1.1.1.100
   H+ + NADPH + 6-methyl-3-oxo-octanoyl-ACP <=> NADP + 6-methyl-3-hydroxy-octanoyl-ACP  (cytosol)
   Genes: WKRD01000004_1_93

47. 8-methyl-3-oxo-decanoyl-ACP:NADP+ oxidoreductase, EC 1.1.1.100
   H+ + NADPH + 8-methyl-3-oxo-decanoyl-ACP <=> NADP + 8-methyl-3-hydroxy-decanoyl-ACP  (cytosol)
   Genes: WKRD01000004_1_93

48. 10-methyl-3-oxo-dodecanoyl-ACP:NADP+ oxidoreductase, EC 1.1.1.100
   H+ + NADPH + 10-methyl-3-oxo-dodecanoyl-ACP <=> NADP + 10-methyl-3-hydroxy-dodecanoyl-ACP  (cytosol)
   Genes: WKRD01000004_1_93

49. 12-methyl-3-oxo-tetra-decanoyl-ACP:NADP+ oxidoreductase, EC 1.1.1.100
   H+ + NADPH + 12-methyl-3-oxo-tetra-decanoyl-ACP <=> NADP + 12-methyl-3-hydroxy-tetra-decanoyl-ACP  (cytosol)
   Genes: WKRD01000004_1_93

50. 14-methyl-3-oxo-hexa-decanoyl-ACP:NADP+ oxidoreductase, EC 1.1.1.100
   H+ + NADPH + 14-methyl-3-oxo-hexa-decanoyl-ACP <=> NADP + 14-methyl-3-hydroxy-hexa-decanoyl-ACP  (cytosol)
   Genes: WKRD01000004_1_93

51. 5-methyl-3-oxo-hexanoyl-ACP:NADP+ oxidoreductase, EC 1.1.1.100
   H+ + NADPH + 5-methyl-3-oxo-hexanoyl-ACP <=> NADP + 5-methyl-3-hydroxy-hexanoyl-ACP  (cytosol)
   Genes: WKRD01000004_1_93

52. 7-methyl-3-oxo-octanoyl-ACP:NADP+ oxidoreductase, EC 1.1.1.100
   H+ + NADPH + 7-methyl-3-oxo-octanoyl-ACP <=> NADP + 7-methyl-3-hydroxy-octanoyl-ACP  (cytosol)
   Genes: WKRD01000004_1_93

53. 9-methyl-3-oxo-decanoyl-ACP:NADP+ oxidoreductase, EC 1.1.1.100
   H+ + NADPH + 9-methyl-3-oxo-decanoyl-ACP <=> NADP + 9-methyl-3-hydroxy-decanoyl-ACP  (cytosol)
   Genes: WKRD01000004_1_93

54. 11-methyl-3-oxo-dodecanoyl-ACP:NADP+ oxidoreductase, EC 1.1.1.100
   H+ + NADPH + 11-methyl-3-oxo-dodecanoyl-ACP <=> NADP + 11-methyl-3-hydroxy-dodecanoyl-ACP  (cytosol)
   Genes: WKRD01000004_1_93

55. 13-methyl-3-oxo-tetra-decanoyl-ACP:NADP+ oxidoreductase, EC 1.1.1.100
   H+ + NADPH + 13-methyl-3-oxo-tetra-decanoyl-ACP <=> NADP + 13-methyl-3-hydroxy-tetra-decanoyl-ACP  (cytosol)
   Genes: WKRD01000004_1_93

56. 15-methyl-3-oxo-hexa-decanoyl-ACP:NADP+ oxidoreductase, EC 1.1.1.100
   H+ + NADPH + 15-methyl-3-oxo-hexa-decanoyl-ACP <=> NADP + 15-methyl-3-hydroxy-hexa-decanoyl-ACP  (cytosol)
   Genes: WKRD01000004_1_93

57. 4-methyl-3-oxo-pentanoyl-ACP:NADP+ oxidoreductase, EC 1.1.1.100
   H+ + NADPH + 4-methyl-3-oxo-pentanoyl-ACP <=> NADP + 4-methyl-3-hydroxy-pentanoyl-ACP  (cytosol)
   Genes: WKRD01000004_1_93

58. 6-methyl-3-oxo-heptanoyl-ACP:NADP+ oxidoreductase, EC 1.1.1.100
   H+ + NADPH + 6-methyl-3-oxo-heptanoyl-ACP <=> NADP + 6-methyl-3-hydroxy-heptanoyl-ACP  (cytosol)
   Genes: WKRD01000004_1_93

59. 8-methyl-3-oxo-nonanoyl-ACP:NADP+ oxidoreductase, EC 1.1.1.100
   H+ + NADPH + 8-methyl-3-oxo-nonanoyl-ACP <=> NADP + 8-methyl-3-hydroxy-nonanoyl-ACP  (cytosol)
   Genes: WKRD01000004_1_93

60. 10-methyl-3-oxo-undecanoyl-ACP:NADP+ oxidoreductase, EC 1.1.1.100
   H+ + NADPH + 10-methyl-3-oxo-undecanoyl-ACP <=> NADP + 10-methyl-3-hydroxy-undecanoyl-ACP  (cytosol)
   Genes: WKRD01000004_1_93

61. 12-methyl-3-oxo-tridecanoyl-ACP:NADP+ oxidoreductase, EC 1.1.1.100
   H+ + NADPH + 12-methyl-3-oxo-tridecanoyl-ACP <=> NADP + 12-methyl-3-hydroxy-tridecanoyl-ACP  (cytosol)
   Genes: WKRD01000004_1_93

62. 14-methyl-3-oxo-pentadecanoyl-ACP:NADP+ oxidoreductase, EC 1.1.1.100
   H+ + NADPH + 14-methyl-3-oxo-pentadecanoyl-ACP <=> NADP + 14-methyl-3-hydroxy-pentadecanoyl-ACP  (cytosol)
   Genes: WKRD01000004_1_93

63. 3-Hydroxyoctodecanoyl-ACP:NADP+ oxidoreductase, EC 1.1.1.100
   H+ + NADPH + 3-Oxooctodecanoyl-ACP <=> NADP + 3-Hydroxyoctodecanoyl-ACP  (cytosol)
   Genes: WKRD01000004_1_93

64. acyl-[acyl-carrier-protein]:NAD+ oxidoreductase, EC 1.3.1.9
   H+ + NADH + trans-2,3-Dehydroacyl-[acyl-carrier protein] => NAD + Acyl-[acyl-carrier protein]  (cytosol)
   Genes: WKRD01000006_1_16
   KEGG R01403; MetaNetX MNXR106970

65. Acyl-[acyl-carrier protein]:NADP+ oxidoreductase (A-specific), EC 1.3.1.10, 1.3.1.104, 1.3.1.39
   H+ + NADPH + trans-2,3-Dehydroacyl-[acyl-carrier protein] => NADP + Acyl-[acyl-carrier protein]  (cytosol)
   Genes: WKRD01000006_1_16
   KEGG R01404; MetaNetX MNXR106971

66. (3R)-3-Hydroxypalmitoyl-[acyl-carrier protein] hydro-lyase, EC 4.2.1.59
   R-3-hydroxypalmitoyl-acyl-carrierprotein- <=> H2O + 2-Hexadecenoyl-[acyl-carrier protein]  (cytosol)

67. rxn07579, EC 1.3.1.9
   H+ + NADH + (2E)-Octadecenoyl-[acp] => NAD + Stearoyl-[acyl-carrier protein]  (cytosol)
   Genes: WKRD01000006_1_16
   KEGG R07765; MetaNetX MNXR111353

68. RXN-9548, EC 3.1.2.14
   H2O + Stearoyl-[acyl-carrier protein] => H+ + ACP + ocdca  (cytosol)

69. 3-oxoacyl-[acyl-carrier-protein] reductase (n-C12:1), EC 1.1.1.100
   H+ + NADPH + 3-oxo-cis-dodec-5-enoyl-[acyl-carrier protein] <=> NADP + (R)-3-hydroxy-cis-dodec-5-enoyl-[acyl-carrier protein]  (cytosol)
   Genes: WKRD01000004_1_93

70. 3-hydroxyacyl-[acyl-carrier-protein] dehydratase (n-C12:1), EC 4.2.1.59
   (R)-3-hydroxy-cis-dodec-5-enoyl-[acyl-carrier protein] => H2O + trans-3-cis-5-dodecenoyl-[acyl-carrier protein]  (cytosol)

71. enoyl-[acyl-carrier-protein] reductase (NADH) (n-C12:1), EC 1.3.1.9
   H+ + NADH + trans-3-cis-5-dodecenoyl-[acyl-carrier protein] <=> NAD + cis-dodec-5-enoyl-[acyl-carrier protein]  (cytosol)
   Genes: WKRD01000006_1_16

72. enoyl-[acyl-carrier-protein] reductase (NADPH) (n-C12:1), EC 1.3.1.10, 1.3.1.104, 1.3.1.39
   H+ + NADPH + trans-3-cis-5-dodecenoyl-[acyl-carrier protein] <=> NADP + cis-dodec-5-enoyl-[acyl-carrier protein]  (cytosol)
   Genes: WKRD01000006_1_16

73. 3-oxoacyl-[acyl-carrier-protein] reductase (n-C14:1), EC 1.1.1.100
   H+ + NADPH + 3-oxo-cis-myristol-7-eoyl-[acyl-carrier protein] <=> NADP + (R)-3-hydroxy-cis-myristol-7-eoyl-[acyl-carrier protein]  (cytosol)
   Genes: WKRD01000004_1_93

74. 3-hydroxyacyl-[acyl-carrier-protein] dehydratase (n-C14:1), EC 4.2.1.59
   (R)-3-hydroxy-cis-myristol-7-eoyl-[acyl-carrier protein] => H2O + trans-3-cis-7-myristoleoyl-[acyl-carrier protein]  (cytosol)

75. enoyl-[acyl-carrier-protein] reductase (NADH) (n-C14:1), EC 1.3.1.9
   H+ + NADH + trans-3-cis-7-myristoleoyl-[acyl-carrier protein] <=> NAD + Tetradecenoyl-ACP  (cytosol)
   Genes: WKRD01000006_1_16

76. enoyl-[acyl-carrier-protein] reductase (NADPH) (n-C14:1), EC 1.3.1.10, 1.3.1.104, 1.3.1.39
   H+ + NADPH + trans-3-cis-7-myristoleoyl-[acyl-carrier protein] <=> NADP + Tetradecenoyl-ACP  (cytosol)
   Genes: WKRD01000006_1_16

77. 3-oxoacyl-[acyl-carrier-protein] reductase (n-C16:1), EC 1.1.1.100
   H+ + NADPH + 3-oxo-cis-palm-9-eoyl-[acyl-carrier protein] <=> NADP + (R)-3-hydroxy-cis-palm-9-eoyl-[acyl-carrier protein]  (cytosol)
   Genes: WKRD01000004_1_93

78. 3-hydroxyacyl-[acyl-carrier-protein] dehydratase (n-C16:1), EC 4.2.1.59
   (R)-3-hydroxy-cis-palm-9-eoyl-[acyl-carrier protein] => H2O + trans-3-cis-9-palmitoleoyl-[acyl-carrier protein]  (cytosol)

79. enoyl-[acyl-carrier-protein] reductase (NADH) (n-C16:1), EC 1.3.1.9
   H+ + NADH + trans-3-cis-9-palmitoleoyl-[acyl-carrier protein] <=> NAD + Hexadecenoyl-ACP  (cytosol)
   Genes: WKRD01000006_1_16

80. enoyl-[acyl-carrier-protein] reductase (NADPH) (n-C16:1), EC 1.3.1.10, 1.3.1.104, 1.3.1.39
   H+ + NADPH + trans-3-cis-9-palmitoleoyl-[acyl-carrier protein] <=> NADP + Hexadecenoyl-ACP  (cytosol)
   Genes: WKRD01000006_1_16

81. 3-oxoacyl-[acyl-carrier-protein] reductase (n-C18:0), EC 1.1.1.100
   H+ + NADPH + 3-Oxooctadecanoyl-[acyl-carrier protein] <=> NADP + R-3-Hydroxyoctadecanoyl-acyl-carrierprotein-  (cytosol)
   Genes: WKRD01000004_1_93

82. 3-hydroxyacyl-[acyl-carrier-protein] dehydratase (n-C18:0), EC 4.2.1.59
   R-3-Hydroxyoctadecanoyl-acyl-carrierprotein- => H2O + trans-octadec-2-enoyl-[acyl-carrier protein]  (cytosol)
   KEGG R07764; MetaNetX MNXR94883

83. 3-oxoacyl-[acyl-carrier-protein] reductase (n-C18:1), EC 1.1.1.100
   H+ + NADPH + 3-oxo-cis-vacc-11-enoyl-[acyl-carrier protein] <=> NADP + (R)-3-hydroxy-cis-vacc-11-enoyl-[acyl-carrier protein]  (cytosol)
   Genes: WKRD01000004_1_93

84. 3-hydroxyacyl-[acyl-carrier-protein] dehydratase (n-C18:1), EC 4.2.1.59
   (R)-3-hydroxy-cis-vacc-11-enoyl-[acyl-carrier protein] => H2O + trans-3-cis-11-vacceoyl-[acyl-carrier protein]  (cytosol)

85. enoyl-[acyl-carrier-protein] reductase (NADH) (n-C18:1), EC 1.3.1.9
   H+ + NADH + trans-3-cis-11-vacceoyl-[acyl-carrier protein] <=> NAD + Octadecenoyl-ACP  (cytosol)
   Genes: WKRD01000006_1_16

86. enoyl-[acyl-carrier-protein] reductase (NADPH) (n-C18:1), EC 1.3.1.10, 1.3.1.104, 1.3.1.39
   H+ + NADPH + trans-3-cis-11-vacceoyl-[acyl-carrier protein] <=> NADP + Octadecenoyl-ACP  (cytosol)
   Genes: WKRD01000006_1_16

87. fatty-acyl-ACP hydrolase, EC 3.1.2.14
   H2O + Octadecanoyl-ACP => H+ + ACP + ocdca  (cytosol)